A KEGG organism pathway
Organism: Candidatus Portiera aleyrodidarum TV-BCN (Prokaryotes > Bacteria > other Gammaproteobacteria > Portiera)
The steps and any description are KEGG's general ones. This genome's genes are matched to them by orthology.

Genes
mutS (PTV_196): DNA mismatch repair protein MutS [K03555]
mutL (PTV_186): DNA mismatch repair protein MutL [K03572]
ssb (PTV_109): Single-stranded DNA-binding protein Ssb [K03111]
dnaE (PTV_024): DNA polymerase III subunit alpha [K02337; EC 2.7.7.7]
dnaN (PTV_272): DNA polymerase III subunit beta [K02338; EC 2.7.7.7]
dnaX (PTV_171): DNA polymerase III subunit gamma [K02343; EC 2.7.7.7]
holA (PTV_075): DNA polymerase III subunit delta [K02340; EC 2.7.7.7]
holB (PTV_039): DNA polymerase III subunit delta' [K02341; EC 2.7.7.7]
dnaQ (PTV_058): DNA polymerase III subunit epsilon [K02342; EC 2.7.7.7]

The pathway described above: Mismatch repair - Candidatus Portiera aleyrodidarum TV-BCN
KEGG pathway plb03430
Class: Genetic Information Processing > Replication and repair

DNA mismatch repair (MMR) is a highly conserved biological pathway that plays a key role in maintaining genomic stability. MMR corrects DNA mismatches generated during DNA replication, thereby preventing mutations from becoming permanent in dividing cells. MMR also suppresses homologous recombination and was recently shown to play a role in DNA damage signaling. Defects in MMR are associated with genome-wide instability, predisposition to certain types of cancer including HNPCC, resistance to certain chemotherapeutic agents, and abnormalities in meiosis and sterility in mammalian systems. The Escherichia coli MMR pathway has been extensively studied and is well characterized. In E. coli, the mismatch-activated MutS-MutL-ATP complex licenses MutH to incise the nearest unmethylated GATC sequence. UvrD and an exonuclease generate a gap. This gap is filled by pol III and DNA ligase. The GATC sites are then methylated by Dam. Several human MMR proteins have been identified based on their homology to E. coli MMR proteins. These include human homologs of MutS and MutL. Although E. coli MutS and MutL proteins are homodimers, human MutS and MutL homologs are heterodimers. The role of hemimethylated dGATC sites as a signal for strand discrimination is not conserved from E. coli to human. Human MMR is presumed to be nick-directed in vivo, and is thought to discriminate daughter and template strands using a strand-specific nick.
